One subsystem of GCF_001457615_Pseud (hariszaf/metabolic_toy_model), a genome-scale metabolic model of an organism or community that the file does not name: 2 reactions and 1 gene.
The model file names no subsystems; reactions are grouped by the subsystem or pathway that their identifiers have in BiGG, VMH, KEGG or MetaCyc, so a group may be only a fragment of its pathway.

reaction | equation | compartment | EC | gene rule | PMID
Nitrite transport, extracellular | Nitrite [cytosol] <-> Nitrite [extracellular space] | several | - | NZ_LN831024_1_2826 | -
Boundary reactions, cytosol, enters the system: Zinc.

Subsystem: Channel-type facilitator